Novobiocin biosynthesis in Acinetobacter baumannii (strain TCDC-AB0715)
Subsystem of Path2Models BMID000000142428, a genome-scale metabolic model of Acinetobacter baumannii (strain TCDC-AB0715). It holds 1 reaction and 3 genes.
The model assigns no subsystems; reactions are grouped by the KEGG pathway of their KEGG reaction, so a group may be only a fragment of its pathway. Arrows are two-way because the pipeline did not curate directions.

reaction | equation | compartment | EC | gene rule | PMID
MNXR32524_i: L-tyrosine:2-oxoglutarate aminotransferase | 2-oxoglutarate + L-tyrosine zwitterion <-> 3-(4-hydroxyphenyl)pyruvate + L-glutamate | intracellular | 2.6.1.1, 2.6.1.5, 2.6.1.57, 2.6.1.9 | ABTW07_2960 or ABTW07_0664 or ABTW07_0105 | -